AGORA2 Staphylococcus aureus CN79: Pyrimidine catabolism
Organism: Staphylococcus aureus CN79
10 reactions and 4 genes.

- dCMP + H2O + H+ <=> dUMP + Ammonium in the cytosol. DCMP Deaminase (EC 3.5.4.12), encoded by CN79_RS11750. Rhea 22927; KEGG R01663; MetaNetX MNXR97185.
- dUMP + H2O => Deoxyuridine + phosphate in the cytosol. 5-Nucleotidase (dUMP) (EC 3.1.3.5, 3.1.3.89), encoded by CN79_RS17540. Rhea 29358; KEGG R02102; MetaNetX MNXR102028.
- H2O + UMP => phosphate + Uridine in the cytosol. 5-Nucleotidase (UMP) (EC 3.1.3.5), encoded by CN79_RS17540. Rhea 29362; KEGG R00963; MetaNetX MNXR102032.
- phosphate + Uridine <=> alpha-D-Ribose 1-phosphate + uracil in the cytosol. Pyrimidine-Nucleoside Phosphorylase (Uracil) (EC 2.4.2.2, 2.4.2.3), encoded by CN79_RS14740. Rhea 24391; KEGG R01876; MetaNetX MNXR103377.
- cytosine + alpha-D-Ribose 1-phosphate <=> Cytidine + phosphate in the cytosol. pyrimidine nucleoside phosphorylase cytosine (EC 2.4.2.2), encoded by CN79_RS14740. MetaNetX MNXR4547.
- Cytidine + H2O + H+ => Ammonium + Uridine in the cytosol. Cytidine Deaminase (EC 3.5.4.5), encoded by CN79_RS11655. Rhea 16072; KEGG R01878; MetaNetX MNXR97039.
- dCMP + H2O => Deoxycytidine + phosphate in the cytosol. 5-Nucleotidase (dCMP) (EC 3.1.3.5, 3.1.3.89), encoded by CN79_RS17540. Rhea 29366; KEGG R01664; MetaNetX MNXR102033.
- Deoxycytidine + H2O + H+ => Deoxyuridine + Ammonium in the cytosol. Deoxycytidine Deaminase (EC 3.5.4.5), encoded by CN79_RS11655. Rhea 13436; KEGG R02485; MetaNetX MNXR97207.
- CMP + H2O => Cytidine + phosphate in the cytosol. 5-Nucleotidase (CMP) (EC 3.1.3.5, 3.1.3.91), encoded by CN79_RS17540. Rhea 29370; KEGG R00511; MetaNetX MNXR102034.
- dTMP + H2O => phosphate + Thymidine in the cytosol. 5-Nucleotidase (dTMP) (EC 3.1.3.35, 3.1.3.5, 3.1.3.89), encoded by CN79_RS17540. Rhea 11083; KEGG R01569; MetaNetX MNXR102035.

Genes: CN79_RS11655, CN79_RS11750, CN79_RS17540, CN79_RS14740